# Thiamine metabolism - Cutibacterium acnes subsp. defendens ATCC 11828
KEGG pathway pad00730
Organism: Cutibacterium acnes subsp. defendens ATCC 11828 (Prokaryotes > Bacteria > Actinomycetota > Cutibacterium)
Genes are placed on KEGG's reference pathway by orthology. The organism may not use every step.
Class: Metabolism > Metabolism of cofactors and vitamins

Thiamine salvage pathway, HMP/HET => TMP (module M00899, complete in this genome):
1) 5-(2-Hydroxyethyl)-4-methylthiazole => 4-Methyl-5-(2-phosphooxyethyl)thiazole. ATP + 5-(2-Hydroxyethyl)-4-methylthiazole <=> ADP + 4-Methyl-5-(2-phosphooxyethyl)thiazole (R04448, EC 2.7.1.50). Catalysed by hydroxyethylthiazole kinase: TIIST44_10225.
2) New starting compound: 4-Amino-5-hydroxymethyl-2-methylpyrimidine => 4-Amino-2-methyl-5-(phosphooxymethyl)pyrimidine. ATP + 4-Amino-5-hydroxymethyl-2-methylpyrimidine <=> ADP + 4-Amino-2-methyl-5-(phosphooxymethyl)pyrimidine (R03471, EC 2.7.1.49). Catalysed by hydroxymethylpyrimidine/phosphomethylpyrimidine kinase: TIIST44_05195.
3) 4-Amino-2-methyl-5-(phosphooxymethyl)pyrimidine => 4-Amino-5-hydroxymethyl-2-methylpyrimidine diphosphate. ATP + 4-Amino-2-methyl-5-(phosphooxymethyl)pyrimidine <=> ADP + 4-Amino-5-hydroxymethyl-2-methylpyrimidine diphosphate (R04509, EC 2.7.4.7). Catalysed by hydroxymethylpyrimidine/phosphomethylpyrimidine kinase: TIIST44_05195.
4) 4-Amino-5-hydroxymethyl-2-methylpyrimidine diphosphate + 4-Methyl-5-(2-phosphooxyethyl)thiazole => Thiamin monophosphate. 4-Amino-5-hydroxymethyl-2-methylpyrimidine diphosphate + 4-Methyl-5-(2-phosphooxyethyl)thiazole <=> Diphosphate + Thiamin monophosphate (R03223, EC 2.5.1.3). Catalysed by thiamine-phosphate pyrophosphorylase: TIIST44_10220, thiE (TIIST44_05205).

Thiamine biosynthesis, prokaryotes, AIR (+ DXP/glycine) => TMP/TPP (module M00895, partly present):
1) Sulfur-carrier protein => Adenylyl-[sulfur-carrier protein]. Reaction R07459. No gene is listed for this step.
2) Adenylyl-[sulfur-carrier protein] => Thiocarboxy-[sulfur-carrier protein]. Reaction R07461. No gene is listed for this step.
3) New starting compound: Glycine => Iminoglycine. Glycine + Oxygen <=> Iminoglycine + Hydrogen peroxide (R07463, EC 1.4.3.19). Catalysed by glycine oxidase: TIIST44_07380.
4) 1-Deoxy-D-xylulose 5-phosphate + Iminoglycine + Thiocarboxy-[sulfur-carrier protein] => 2-[(2R,5Z)-2-Carboxy-4-methylthiazol-5(2H)-ylidene]ethyl phosphate. 1-Deoxy-D-xylulose 5-phosphate + Iminoglycine + Thiocarboxy-[sulfur-carrier protein] <=> 2-[(2R,5Z)-2-Carboxy-4-methylthiazol-5(2H)-ylidene]ethyl phosphate + Sulfur-carrier protein + 2 H2O (R10247, EC 2.8.1.10). Catalysed by thiazole synthase: thiG (TIIST44_07370).
5) 2-[(2R,5Z)-2-Carboxy-4-methylthiazol-5(2H)-ylidene]ethyl phosphate => 2-(2-Carboxy-4-methylthiazol-5-yl)ethyl phosphate. Reaction R09977. No gene is listed for this step.
6) New starting compound: Aminoimidazole ribotide => 4-Amino-2-methyl-5-(phosphooxymethyl)pyrimidine. Reaction R03472. No gene is listed for this step.
7) 4-Amino-2-methyl-5-(phosphooxymethyl)pyrimidine => 4-Amino-5-hydroxymethyl-2-methylpyrimidine diphosphate. Reaction R04509 (TIIST44_05195), as in step 3 of module M00899.
8) 4-Amino-5-hydroxymethyl-2-methylpyrimidine diphosphate + 2-(2-Carboxy-4-methylthiazol-5-yl)ethyl phosphate => Thiamin monophosphate. 4-Amino-5-hydroxymethyl-2-methylpyrimidine diphosphate + 2-(2-Carboxy-4-methylthiazol-5-yl)ethyl phosphate <=> Thiamin monophosphate + Diphosphate + CO2 (R10712, EC 2.5.1.3). Catalysed by thiamine-phosphate pyrophosphorylase: TIIST44_10220, thiE.
9) Thiamin monophosphate => Thiamin diphosphate. ATP + Thiamin monophosphate <=> ADP + Thiamin diphosphate (R00617, EC 2.7.4.16). Catalysed by thiamine-monophosphate kinase: TIIST44_07750.

Further reactions:
  Thiamin monophosphate => Thiamine. Thiamin monophosphate + H2O <=> Thiamine + Orthophosphate (R02135, EC 3.1.3.100). Catalysed by ribosome biogenesis GTPase / thiamine phosphate phosphatase: TIIST44_08270.
  Thiamin diphosphate => Thiamin monophosphate. Thiamin diphosphate + H2O <=> Thiamin monophosphate + Orthophosphate (R00615, EC 3.6.1.-). Catalysed by ribosome biogenesis GTPase / thiamine phosphate phosphatase: TIIST44_08270.
  Thiamin diphosphate => Thiamin triphosphate. Thiamin diphosphate + ADP <=> Thiamin triphosphate + AMP (R11319, EC 2.7.4.3). Catalysed by adenylate kinase: TIIST44_01975.
  Thiamine => 4-Amino-5-hydroxymethyl-2-methylpyrimidine + 5-(2-Hydroxyethyl)-4-methylthiazole. Thiamine + H2O <=> 4-Amino-5-hydroxymethyl-2-methylpyrimidine + 5-(2-Hydroxyethyl)-4-methylthiazole + H+ (R02133, EC 3.5.99.2). Catalysed by thiaminase (transcriptional activator TenA): TIIST44_00530.
  4-Amino-5-aminomethyl-2-methylpyrimidine => 4-Amino-5-hydroxymethyl-2-methylpyrimidine. 4-Amino-5-aminomethyl-2-methylpyrimidine + H2O <=> 4-Amino-5-hydroxymethyl-2-methylpyrimidine + Ammonia (R09993, EC 3.5.99.2). Catalysed by thiaminase (transcriptional activator TenA): TIIST44_00530.
  D-Glyceraldehyde 3-phosphate + Pyruvate => 1-Deoxy-D-xylulose 5-phosphate. Pyruvate + D-Glyceraldehyde 3-phosphate <=> 1-Deoxy-D-xylulose 5-phosphate + CO2 (R05636, EC 2.2.1.7). Catalysed by 1-deoxy-D-xylulose-5-phosphate synthase: TIIST44_09310.
  [Enzyme]-cysteine + L-Cysteine => [Enzyme]-S-sulfanylcysteine. [Enzyme]-cysteine + L-Cysteine <=> [Enzyme]-S-sulfanylcysteine + L-Alanine (R07460, EC 2.8.1.7). Catalysed by cysteine desulfurase: TIIST44_09060.

Compounds on the reference map, across all species:
NAD+; Pyridoxal phosphate; Pyruvate; Glycine; Thiamin diphosphate; L-Tyrosine; L-Cysteine; D-Glyceraldehyde 3-phosphate; Thiamine; Thiamin monophosphate; 4-Amino-5-hydroxymethyl-2-methylpyrimidine; Thiamine acetic acid; Thiamin triphosphate; Aminoimidazole ribotide; 5-(2-Hydroxyethyl)-4-methylthiazole; 4-Methyl-5-(2-phosphooxyethyl)thiazole; 4-Amino-2-methyl-5-(phosphooxymethyl)pyrimidine; 4-Amino-5-hydroxymethyl-2-methylpyrimidine diphosphate; Thiamine aldehyde; 1-Deoxy-D-xylulose 5-phosphate; Iminoglycine; Sulfur-carrier protein; [Enzyme]-cysteine; [Enzyme]-S-sulfanylcysteine; Adenylyl-[sulfur-carrier protein]; Thiocarboxy-[sulfur-carrier protein]; N-Formyl-4-amino-5-aminomethyl-2-methylpyrimidine; 2-[(2R,5Z)-2-Carboxy-4-methylthiazol-5(2H)-ylidene]ethyl phosphate; 2-(2-Carboxy-4-methylthiazol-5-yl)ethyl phosphate; 4-Amino-5-aminomethyl-2-methylpyrimidine; ADP-5-ethyl-4-methylthiazole-2-carboxylate

Modules complete in this genome:
  Thiamine salvage pathway, HMP/HET => TMP (M00899)

Related pathways:
  Glycolysis / Gluconeogenesis; Purine metabolism; Glycine, serine and threonine metabolism; Cysteine and methionine metabolism; Phenylalanine, tyrosine and tryptophan biosynthesis; Vitamin B6 metabolism
